Cysteine and methionine metabolism in Gardnerella vaginalis JCP8481A
Subsystem of 1261069.4 (emmamglass/bacterialvaginosis_interactions), a genome-scale metabolic model of Gardnerella vaginalis JCP8481A. It holds 22 reactions and 18 genes.
The model file names no subsystems; reactions are grouped by the subsystem or pathway that their identifiers have in BiGG, VMH, KEGG or MetaCyc, so a group may be only a fragment of its pathway.
Gene identifiers with a prefix, such as mpl:Mpal_1220, appear to be sequence matches in KEGG and can belong to other species.

1. Serine Acetyltransferase (rxn27109_c), EC 2.3.1.30
   Acetyl-CoA + L-Serine <-> O-Acetyl-L-serine + CoA  (cytosol)
   Genes: mpl:Mpal_1220 or gvh:HMPREF9231_0552

2. Cysteine Synthase (rxn32343_c), EC 2.5.1.47, 2.5.1.65
   H2S + O-Acetyl-L-serine -> Acetate + L-Cysteine  (cytosol)
   Genes: pfla:Pflav_073950 or gvg:HMPREF0421_21031

3. CGT (rxn34671_c), EC 2.6.1.1, 2.6.1.3
   L-Glutamate + Mercaptopyruvate <-> 2-Oxoglutarate + L-Cysteine  (cytosol)
   Genes: gva:HMPREF0424_1220

4. L-Cysteate:2-oxoglutarate aminotransferase (rxn33740_c), EC 2.6.1.1
   L-Cysteate + 2-Oxoglutarate <-> 3-Sulfopyruvate + L-Glutamate  (cytosol)
   Genes: gva:HMPREF0424_1220

5. 3-Sulfino-L-Alanine:2-Oxoglutarate Aminotransferase (rxn33295_c), EC 2.6.1.1
   3-Sulfinoalanine + 2-Oxoglutarate <-> 3-Sulfinopyruvate + L-Glutamate  (cytosol)
   Genes: gva:HMPREF0424_1220

6. (R)-2-hydroxyacid:NAD+ oxidoreductase (rxn04934_c), EC 1.1.1.272, 1.1.1.337
   (2R)-3-Sulfolactate + NAD <-> NADH + H+ + 3-Sulfopyruvate  (cytosol)
   Genes: gva:HMPREF0424_0584

7. L-Cysteine:Nad+ Oxidoreductase (rxn00644_c), EC 1.8.1.6
   NAD + 2 L-Cysteine <-> NADH + H+ + L-Cystine  (cytosol)

8. Glutathione:L-Cystine Oxidoreductase (rxn00826_c), EC 1.8.4.4
   2 GSH + L-Cystine <-> 2 L-Cysteine + Oxidized glutathione  (cytosol)

9. 3-Mercaptolactate:NAD+ oxidoreductase (rxn02228_c), EC 1.1.1.27
   3-Mercaptolactate + NAD <-> Mercaptopyruvate + NADH + H+  (cytosol)
   Genes: gva:HMPREF0424_0663

10. L-Serine hydro-lyase (deaminating) (rxn00426_c), EC 4.3.1.17
   L-Serine <-> Dehydroalanine + H2O  (cytosol)
   Genes: gva:HMPREF0424_0569

11. Homoserine O-Succinyltransferase (rxn33981_c), EC 2.3.1.46
   Succinyl-CoA + L-Homoserine -> O-Succinyl-L-homoserine + CoA  (cytosol)
   Genes: gva:HMPREF0424_0141

12. Acetyl-CoA:L-homoserine O-acetyltransferase (rxn01303_c), EC 2.3.1.31
   Acetyl-CoA + L-Homoserine -> CoA + O-Acetyl-L-homoserine  (cytosol)
   Genes: gva:HMPREF0424_0141

13. O-Acetyl-L-Homoserine:Hydrogen Sulfide S-(3-Amino-3-Carboxypropyl)Transferase (rxn35281_c), EC 2.5.1.49, 4.2.99.10
   O-Acetyl-L-homoserine + H2S -> Acetate + Homocysteine  (cytosol)
   Genes: gva:HMPREF0424_0640

14. 5-Methyltetrahydrofolate:L-homocysteine S-methyltransferase (rxn35345_c), EC 2.1.1.13
   Homocysteine + 5-Methyltetrahydrofolate <-> L-Methionine + Tetrahydrofolate  (cytosol)
   Genes: daa:AKL17_2636

15. Methionine Adenosyltransferase (rxn28979_c), EC 2.5.1.6
   H2O + ATP + L-Methionine -> Phosphate + PPi + S-Adenosyl-L-methionine + H+  (cytosol)
   Genes: gva:HMPREF0424_0913

16. DNA (cytosine-5-)-methyltransferase (rxn35283_c), EC 2.1.1.37
   DNA cytosine + S-Adenosyl-L-methionine <-> S-Adenosyl-homocysteine + DNA 5-methylcytosine + H+  (cytosol)
   Genes: ank:AnaeK_3948 or cfc:CFLV_04935

17. S-Adenosyl-L-homocysteine homocysteinylribohydrolase (rxn00143_c), EC 3.2.2.9
   H2O + S-Adenosyl-homocysteine <-> S-Ribosylhomocysteine + Adenine  (cytosol)
   Genes: gva:HMPREF0424_0220

18. 5'-methylthioadenosine nucleosidase (rxn30734_c), EC 3.2.2.16, 3.2.2.9
   H2O + 5-Methylthioadenosine <-> 5-Methylthio-D-ribose + Adenine  (cytosol)
   Genes: gva:HMPREF0424_0220

19. S-(5-deoxy-D-ribos-5-yl)-L-homocysteine homocysteine-lyase[(4S)-4,5-dihydroxypentan-2,3-dione-forming] (rxn14169_c), EC 4.4.1.21
   S-Ribosylhomocysteine -> N-(3-Oxododecanoyl)homoserine lactone + Homocysteine  (cytosol)
   Genes: gva:HMPREF0424_1054

20. 5-Methyltetrahydropteroyltriglutamate---Homocysteine S-Methyltransferase (rxn35284_c), EC 2.1.1.14
   Homocysteine + 5-Methyltetrahydropteroyltri-L-glutamate -> L-Methionine + Tetrahydropteroyltri-L-glutamate  (cytosol)
   Genes: gva:HMPREF0424_0934

21. Putrescine Aminopropyltransferase (rxn28988_c), EC 2.5.1.16
   Putrescine + S-Adenosylmethioninamine <-> 5-Methylthioadenosine + Spermidine + H+  (cytosol)
   Genes: dat:HRM2_06250

22. S-Adenosylmethioninamine:Spermidine 3-Aminopropyltransferase (rxn34576_c), EC 2.5.1.16, 2.5.1.22
   Spermine + H+ + 5-Methylthioadenosine <-> Spermidine + S-Adenosylmethioninamine  (cytosol)
   Genes: dat:HRM2_06250